Streptomycin biosynthesis in Prochlorococcus marinus (strain NATL2A)
Subsystem of Path2Models BMID000000140928, a genome-scale metabolic model of Prochlorococcus marinus (strain NATL2A). It holds 7 reactions and 10 genes.
The model assigns no subsystems; reactions are grouped by the KEGG pathway of their KEGG reaction, so a group may be only a fragment of its pathway. Arrows are two-way because the pipeline did not curate directions.

1. ATP:D-glucose 6-phosphotransferase, EC 2.7.1.1, 2.7.1.2
   H(+) + beta-D-glucose 6-phosphate(2-) + ADP <-> ATP + D-glucopyranose  (intracellular)
   Genes: PMN2A_0032
   KEGG R00299

2. 1D-myo-Inositol 3-phosphate phosphohydrolase, EC 3.1.3.25
   H2O + 1D-myo-inositol 3-phosphate(2-) <-> myo-inositol + phosphate  (intracellular)
   Genes: PMN2A_0308 or PMN2A_1464
   KEGG R01187

3. dTDP-6-deoxy-L-talose:NADP+ 4-oxidoreductase, EC 1.1.1.133, 1.1.1.134
   H(+) + dTDP-4-dehydro-6-deoxy-L-mannose(2-) + NADPH <-> NADP(+) + dTDP-6-deoxy-beta-L-mannose  (intracellular)
   Genes: PMN2A_1234 or PMN2A_1239
   KEGG R02776, R02777

4. dTDP-4-dehydro-6-deoxy-D-glucose 3,5-epimerase, EC 5.1.3.13
   dTDP-4-dehydro-6-deoxy-L-mannose(2-) <-> dTDP-4-dehydro-6-deoxy-alpha-D-glucose  (intracellular)
   Genes: PMN2A_1240
   KEGG R06514

5. dTDPglucose 4,6-hydro-lyase, EC 4.2.1.46
   H2O + dTDP-4-dehydro-6-deoxy-alpha-D-glucose <-> dTDP-alpha-D-glucose  (intracellular)
   Genes: PMN2A_1236 or PMN2A_1680
   KEGG R06513

6. dTTP:alpha-D-glucose-1-phosphate thymidylyltransferase, EC 2.7.7.24, 2.7.7.33
   H(+) + diphosphate(3-) + dTDP-alpha-D-glucose <-> H(+) + dTTP(3-) + alpha-D-glucose 1-phosphate(2-)  (intracellular)
   Genes: PMN2A_1237
   KEGG R02328

7. alpha-D-Glucose 1-phosphate 1,6-phosphomutase, EC 5.4.2.2, 5.4.2.5
   beta-D-glucose 6-phosphate(2-) <-> alpha-D-glucose 1-phosphate(2-)  (intracellular)
   Genes: PMN2A_1440
   KEGG R08639